AGORA2 Bacillus cereus TIAC219: Bile acid synthesis
Organism: Bacillus cereus TIAC219
3 reactions and 13 genes.

1. Propanoyl Coenzyme A C-Acyltransferase cytosolic (HMR_1710c)
   3a,7a-Dihydroxy-5b-24-oxocholestanoyl-CoA + Coenzyme A => chenodeoxycholoyl coenzyme a + Propanoyl-CoA  (cytosol)
   Genes: WP_001084202.1 or WP_001084172.1

2. Palmitoyl Coenzyme A Hydrolase (RE1834C)
   choloyl-CoA(4-) + Water => Cholate + Coenzyme A + proton  (cytosol)
   Genes: IAY_RS20885 or WP_000134894.1

3. Alcohol Dehydrogenase Bile Acid Biosynthesis (r0739)
   Nicotinamide adenine dinucleotide + 5beta-cholestane-3alpha,7alpha,26-triol <=> proton + Nicotinamide adenine dinucleotide - reduced + 3alpha,7alpha-dihydroxy-5beta-cholestan-26-al  (cytosol)
   Genes: WP_000642190.1 or WP_001158664.1 or WP_000645238.1 or IAY_RS22355 or WP_002082732.1 or IAY_RS20515 or WP_000901741.1 or WP_000644524.1 or IAY_RS07670

Genes: WP_001084202.1, WP_001084172.1, IAY_RS20885, WP_000134894.1, WP_000642190.1, WP_001158664.1, WP_000645238.1, IAY_RS22355, WP_002082732.1, IAY_RS20515, WP_000901741.1, WP_000644524.1, IAY_RS07670